Path2Models BMID000000141740: Methane metabolism
Organism: Catenulispora acidiphila (strain DSM 44928 / NRRL B-24433 / NBRC 102108 / JCM 14897)
34 reactions and 92 genes.
The model assigns no subsystems; reactions are grouped by the KEGG pathway of their KEGG reaction, so a group may be only a fragment of its pathway. Arrows are two-way because the pipeline did not curate directions.

1. D-fructose-1,6-bisphosphate D-glyceraldehyde-3-phosphate-lyase (glycerone-phosphate-forming), EC 4.1.2.13
   D-fructofuranose 1,6-bisphosphate(4-) ⇌ D-glyceraldehyde 3-phosphate + glycerone phosphate  (intracellular)
   Genes: Caci_5906 or Caci_8387 or MetaCyc_GI6Z_5892_MONOMER or MetaCyc_GI6Z_5944_MONOMER or MetaCyc_GI6Z_8441_MONOMER

2. ATP:glycerone phosphotransferase, EC 2.7.1.29
   H(+) + ADP + glycerone phosphate ⇌ ATP + glycerone  (intracellular)
   Genes: Caci_1101 or Caci_1102 or Caci_1105 or MetaCyc_GI6Z_1114_MONOMER or MetaCyc_GI6Z_1113_MONOMER or MetaCyc_GI6Z_1117_MONOMER

3. ATP:D-fructose-6-phosphate 1-phosphotransferase, EC 2.7.1.11
   H(+) + D-fructofuranose 1,6-bisphosphate(4-) + ADP ⇌ ATP + beta-D-fructofuranose 6-phosphate(2-)  (intracellular)
   Genes: Caci_0974 or Caci_6053 or Caci_8277 or MetaCyc_GI6Z_985_MONOMER or MetaCyc_GI6Z_6092_MONOMER

4. D-Fructose-1,6-bisphosphate 1-phosphohydrolase, EC 3.1.3.11
   H2O + D-fructofuranose 1,6-bisphosphate(4-) ⇌ beta-D-fructofuranose 6-phosphate(2-) + phosphate  (intracellular)
   Genes: Caci_8277 or Caci_0974 or Caci_6053 or MetaCyc_GI6Z_8331_MONOMER

5. 3-Phosphoserine:2-oxoglutarate aminotransferase, EC 2.6.1.52
   2-oxoglutarate + O-phospho-L-serine ⇌ 3-phospho-hydroxypyruvate + L-glutamate  (intracellular)
   Genes: Caci_8790 or MetaCyc_GI6Z_8857_MONOMER

6. 3-Phospho-D-glycerate:NAD+ 2-oxidoreductase, EC 1.1.1.95
   H(+) + NADH(2-) + 3-phospho-hydroxypyruvate ⇌ 3-phospho-D-glycerate + NAD(+)  (intracellular)
   Genes: Caci_7791 or MetaCyc_GI6Z_7842_MONOMER

7. 2-Phospho-D-glycerate 2,3-phosphomutase, EC 5.4.2.1, 5.4.2.4
   3-phospho-D-glycerate ⇌ 2-phospho-D-glycerate  (intracellular)
   Genes: Caci_1570 or Caci_5889 or Caci_7256 or Caci_8222 or MetaCyc_GI6Z_1590_MONOMER or MetaCyc_GI6Z_4891_MONOMER or MetaCyc_GI6Z_5433_MONOMER or MetaCyc_GI6Z_7299_MONOMER or MetaCyc_GI6Z_8136_MONOMER or MetaCyc_GI6Z_8276_MONOMER

8. 2-phospho-D-glycerate hydro-lyase (phosphoenolpyruvate-forming), EC 4.2.1.11
   H2O + phosphoenolpyruvate ⇌ 2-phospho-D-glycerate  (intracellular)
   Genes: Caci_0201 or Caci_5019 or MetaCyc_GI6Z_204_MONOMER or MetaCyc_GI6Z_5049_MONOMER

9. (S)-malate:NAD+ oxidoreductase, EC 1.1.1.299, 1.1.1.37, 1.1.1.38
   H(+) + NADH(2-) + oxaloacetate ⇌ NAD(+) + (S)-malate  (intracellular)
   Genes: Caci_7973 or MetaCyc_GI6Z_1023_MONOMER or MetaCyc_GI6Z_2224_MONOMER or MetaCyc_GI6Z_8026_MONOMER

10. Formate:NAD+ oxidoreductase, EC 1.2.1.2
   formate + NAD(+) ⇌ NADH(2-) + CO(2)  (intracellular)
   Genes: Caci_0423 or Caci_7398 or MetaCyc_GI6Z_5633_MONOMER or MetaCyc_GI6Z_7443_MONOMER or MetaCyc_GI6Z_4185_MONOMER

11. phosphate:oxaloacetate carboxy-lyase (adding phosphate;phosphoenolpyruvate-forming), EC 4.1.1.31
   H(+) + oxaloacetate + phosphate ⇌ CO(2) + H2O + phosphoenolpyruvate  (intracellular)
   Genes: Caci_0178 or Caci_0734

12. carbon-monoxide,water:ferredoxin oxidoreductase, EC 1.2.7.4
   CO(2) + reduced ferredoxin ⇌ oxidized ferredoxin + H2O + carbon monoxide(1+)  (intracellular)
   Genes: Caci_1871 or Caci_1872 or Caci_4735

13. carbon monoxide dehydrogenase/acetyl-CoA synthase (CODH/ACS), EC 1.2.7.4, 1.2.99.2, 2.1.1.245, 2.3.1.-, 2.3.1.169
   H(+) + acetyl-CoA(4-) + 5,6,7,8-tetrahydromethanopterin(3-) ⇌ CoA + 5-methyl-5,6,7,8-tetrahydromethanopterin + carbon monoxide(1+)  (intracellular)
   Genes: Caci_1871 or Caci_1872 or Caci_4735

14. pyruvate:ferredoxin 2-oxidoreductase (CoA-acetylating), EC 1.2.7.-, 1.2.7.1
   H(+) + CO(2) + reduced ferredoxin + acetyl-CoA(4-) ⇌ CoA + oxidized ferredoxin + pyruvate  (intracellular)
   Genes: Caci_0091 or Caci_0092 or Caci_0093 or Caci_0806 or Caci_1557 or Caci_1830 or Caci_2479 or Caci_3259 or Caci_3260 or Caci_4568 or Caci_5068 or Caci_5069 or Caci_5230 or Caci_6169 or Caci_6170 or Caci_6171

15. ATP:pyruvate,water phosphotransferase, EC 2.7.9.2
   H2O + pyruvate + ATP ⇌ 2 H(+) + AMP + phosphoenolpyruvate + phosphate  (intracellular)
   Genes: Caci_5699

16. formate:NADP+ oxidoreductase, EC 1.2.1.2, 1.2.1.43
   formate + NADP(+) ⇌ CO(2) + NADPH  (intracellular)
   Genes: Caci_0423 or Caci_7398 or MetaCyc_GI6Z_7443_MONOMER

17. S-(hydroxymethyl)glutathione dehydrogenase, EC 1.-.-.-, 1.1.1.284
   H(+) + NADH(2-) + S-formylglutathionate(1-) ⇌ S-(hydroxymethyl)glutathione(1-) + NAD(+)  (intracellular)
   Genes: Caci_5895 or Caci_8750

18. S-(hydroxymethyl)glutathione synthase, EC 4.4.1.22
   formaldehyde + glutathione ⇌ S-(hydroxymethyl)glutathione(1-)  (intracellular)

19. methanol:NAD+ oxidoreductase, EC 1.1.1.244
   H(+) + NADH(2-) + formaldehyde ⇌ methanol + NAD(+)  (intracellular)
   Genes: Caci_3481 or Caci_3637 or Caci_4453

20. Methanol:oxygen oxidereductase, EC 1.1.3.13
   hydrogen peroxide + formaldehyde ⇌ methanol + dioxygen  (intracellular)
   Genes: Caci_3481 or Caci_3637 or Caci_4453

21. methanol:ferricytochrome-c oxidoreductase, EC 1.1.2.7
   2 H(+) + 2 ferrocytochrome c + formaldehyde ⇌ methanol + 2 ferricytochrome c  (intracellular)
   Genes: Caci_3481 or Caci_3637 or Caci_4453

22. L-glutamate:coenzyme F420-0 ligase (GDP-forming), EC 6.3.2.31
   H(+) + F420-0(2-) + GTP + L-glutamate ⇌ H(+) + coenzyme F420-1(3-) + GDP(2-) + phosphate  (intracellular)
   Genes: Caci_7612

23. L-glutamate:coenzyme F420-1 ligase (GDP-forming), EC 6.3.2.34
   H(+) + coenzyme F420-1(3-) + GTP + L-glutamate ⇌ H(+) + GDP(2-) + coenzyme gamma-F420-2(4-) + phosphate  (intracellular)
   Genes: Caci_7612

24. O-phospho-L-serine phosphohydrolase, EC 3.1.3.2, 3.1.3.26, 3.1.3.3, 3.1.3.8
   H2O + O-phospho-L-serine ⇌ L-serine + phosphate  (intracellular)
   Genes: Caci_2310 or MetaCyc_GI6Z_2336_MONOMER

25. 5,10-Methylenetetrahydrofolate:glycine hydroxymethyltransferase, EC 2.1.2.1
   (6R)-5,10-methylenetetrahydrofolate + H2O + glycine ⇌ L-serine + (6S)-5,6,7,8-tetrahydrofolate  (intracellular)
   Genes: Caci_1644 or Caci_1835 or MetaCyc_GI6Z_1664_MONOMER

26. 5,10-methylenetetrahydromethanopterin:glycine hydroxymethyltransferase, EC 2.1.2.-, 2.1.2.1
   H2O + glycine + 5,10-methylenetetrahydromethanopterin(3-) ⇌ L-serine + 5,6,7,8-tetrahydromethanopterin(3-)  (intracellular)
   Genes: Caci_1644

27. L-Serine:glyoxylate aminotransferase, EC 2.6.1.45
   L-serine + glyoxylate ⇌ glycine + 3-hydroxypyruvate  (intracellular)
   Genes: Caci_1644

28. acetyl-CoA:phosphate acetyltransferase, EC 2.3.1.8
   CoA + acetyl phosphate(2-) ⇌ acetyl-CoA(4-) + phosphate  (intracellular)
   Genes: Caci_6197 or MetaCyc_GI6Z_5552_MONOMER or MetaCyc_GI6Z_6236_MONOMER

29. Acetate:CoA ligase (AMP-forming), EC 6.2.1.1
   diphosphate(3-) + AMP + acetyl-CoA(4-) ⇌ CoA + acetate + ATP  (intracellular)
   Genes: Caci_0067 or Caci_4507 or MetaCyc_GI6Z_69_MONOMER or MetaCyc_GI6Z_4537_MONOMER

30. ATP:acetate phosphotransferase, EC 2.7.2.1, 2.7.2.15
   acetyl phosphate(2-) + ADP ⇌ acetate + ATP  (intracellular)
   Genes: Caci_6196 or MetaCyc_GI6Z_6235_MONOMER

31. S-Formylglutathione hydrolase, EC 3.1.2.12
   H2O + S-formylglutathionate(1-) ⇌ H(+) + formate + glutathione  (intracellular)
   Genes: Caci_3396

32. (2S)-lactyl-2-diphospho-5'-guanosine:7,8-didemethyl-8-hydroxy-5-deazariboflavin lactylphosphotransferase, EC 2.7.8.28
   H(+) + GMP(3-) + F420-0(2-) ⇌ 7,8-didemethyl-8-hydroxy-5-deazariboflavin + L-lactyl-2-diphospho-5'-guanosine  (intracellular)
   Genes: Caci_7611 or MetaCyc_GI6Z_7662_MONOMER

33. 4-hydroxyphenylpyruvate:5-amino-6-(D-ribitylamino)uracil 4-hydroxybenzyltransferase, EC 2.5.1.77
   3 H(+) + NH4(+) + 7,8-didemethyl-8-hydroxy-5-deazariboflavin + oxalate(2-) + 2 5'-deoxyadenosine + 2 L-methionine zwitterion ⇌ H(+) + 3-(4-hydroxyphenyl)pyruvate + 2 S-adenosyl-L-methionine + H2O + 5-amino-6-(D-ribitylamino)uracil  (intracellular)
   Genes: MetaCyc_GI6Z_8833_MONOMER

34. GTP:2-phospho-L-lactate guanylyltransferase, EC 2.7.7.68
   H(+) + (2S)-2-phospholactate + GTP ⇌ diphosphate(3-) + L-lactyl-2-diphospho-5'-guanosine  (intracellular)
   Genes: Caci_8045 or MetaCyc_GI6Z_8098_MONOMER